One subsystem of Generated by homology with MetaCyc database (JunGeng/Microbiota-D3), a genome-scale metabolic model of an organism or community that the file does not name: 3 reactions and 3 genes.

1. 1,2-diacylglycerol 3-alpha-glucosyltransferase;alpha-monoglucosyldiacylglycerol synthase, EC 2.4.1.337
   UDP-alpha-D-glucose + 1,2-Diacyl-sn-glycerol -> 1,2-Diacyl-3-O-(alpha-D-glucopyranosyl)-sn-glycerol + H+ + UDP  (system)
   Genes: WP_004845250.1

2. polyisoprenyl-teichoic acid--peptidoglycan teichoic acid transferase
   1,2-Diacyl-3-O-(alpha-D-glucopyranosyl)-sn-glycerol + CPD-19330 -> H+ + 3-O-{{[6-O-(choline-phospho)-N-acetyl-alpha-D-galactosaminyl]-(1->3)-[6-O-(choline-phospho)-N-acetyl-beta-D-galactosaminyl]-[6-O-(phosphoribitol)]-beta-D-glucosyl-(1->3)-2-acetamido-4-amino-2,4,6-trideoxy-beta-D-galactosyl}n-(1->3)-alpha-D-glucosyl}-1,2-diacylglycerol- + di-trans,octa-cis-undecaprenyl diphosphate  (system)
   Genes: WP_004846585.1

3. Rbo-P-Glc-AATGal-PP-undecaprenol N-acetyl-D-galactosamine transferase
   UDP-N-acetyl-alpha-D-galactosamine + (Rib-ol)-P-Glc-AATGal-PP-undecaprenol -> GalNAc-(Rib-ol)-P-Glc-AATGal-PP-undecaprenol + H+ + UDP  (system)
   Genes: WP_004847958.1

Genes: WP_004845250.1, WP_004846585.1, WP_004847958.1

Subsystem: type IV lipoteichoic acid biosynthesis (S. pneumoniae)